Peptide metabolism in an organism or community that the file does not name
Subsystem of BiGG (Jingyi-Cai/OptME), a genome-scale metabolic model of an organism or community that the file does not name. It holds 242 reactions.
The model file names no subsystems; reactions are grouped by the subsystem or pathway that their identifiers have in BiGG, VMH, KEGG or MetaCyc, so a group may be only a fragment of its pathway.

1. Metabolism (Formation/Degradation) of AlaArgCys (ALAARGCYSr)
   Alanyl-Arginyl-Cysteine + 2 H2O <-> L-Alanine + L-Arginine + L-Cysteine  (cytosol)

2. Metabolism (Formation/Degradation) of AlaArgGly (ALAARGGLYr)
   Alanyl-Arginyl-Glycine + 2 H2O <-> L-Alanine + L-Arginine + Glycine  (cytosol)

3. Metabolism (Formation/Degradation) of ArgAlaPhe (ARGALAPHEr)
   Arginyl-Alanine-Phenylalanine + 2 H2O <-> L-Alanine + L-Arginine + L-Phenylalanine  (cytosol)

4. Metabolism (Formation/Degradation) of ArgAlaThr (ARGALATHRr)
   Arginyl-Alanyl-Threonine + 2 H2O <-> L-Alanine + L-Arginine + L-Threonine  (cytosol)

5. Metabolism (Formation/Degradation) of GluTrpAla (GLUTRPALAr)
   Glutamyl-Tryptophanyl-Alanine + 2 H2O <-> L-Alanine + L-Glutamate + L-Tryptophan  (cytosol)

6. Metabolism (Formation/Degradation) of HisGlnAla (HISGLNALAr)
   2 H2O + Histidyl-Glutaminyl-Alanine <-> L-Alanine + L-Glutamine + L-Histidine  (cytosol)

7. Metabolism (Formation/Degradation) of HisLysAla (HISLYSALAr)
   2 H2O + Histidyl-Lysyl-Alanine <-> L-Alanine + L-Histidine + L-Lysine  (cytosol)

8. Metabolism (Formation/Degradation) of SerArgAla (SERARGALAr)
   2 H2O + Seryl-Arginyl-Alanine <-> L-Alanine + L-Arginine + L-Serine  (cytosol)

9. Metabolism (Formation/Degradation) of TrpAlaPro (TRPALAPROr)
   2 H2O + Tryptophanyl-Alanyl-Proline <-> L-Alanine + L-Proline + L-Tryptophan  (cytosol)

10. Metabolism (Formation/Degradation) of TyrAlaPhe (TYRALAPHEr)
   2 H2O + Tyrosyl-Alaninyl-Phenylalanine <-> L-Alanine + L-Phenylalanine + L-Tyrosine  (cytosol)

11. Metabolism (Formation/Degradation) of AlaAsnLeu (ALAASNLEUr)
   Alanyl-Asparaginyl-Leucine + 2 H2O <-> L-Alanine + L-Asparagine + L-Leucine  (cytosol)

12. Metabolism (Formation/Degradation) of AlaGlyLys (ALAGLYLYSr)
   Alanyl-Glycyl-Lysine + 2 H2O <-> L-Alanine + Glycine + L-Lysine  (cytosol)

13. Metabolism (Formation/Degradation) of AlaHisAla (ALAHISALAr)
   Alanyl-Histidyl-Alanine + 2 H2O <-> 2 L-Alanine + L-Histidine  (cytosol)

14. Metabolism (Formation/Degradation) of AlaLysThr (ALALYSTHRr)
   Alanyl-Lysine-Threonine + 2 H2O <-> L-Alanine + L-Lysine + L-Threonine  (cytosol)

15. Metabolism (Formation/Degradation) of AspAlaArg (ASPALAARGr)
   Asparaginyl-Alanyl-Arginine + 2 H2O <-> L-Alanine + L-Arginine + L-Aspartate  (cytosol)

16. Metabolism (Formation/Degradation) of LeuAlaArg (LEUALAARGr)
   2 H2O + Leucyl-Alanyl-Arginine <-> L-Alanine + L-Arginine + L-Leucine  (cytosol)

17. Metabolism (Formation/Degradation) of PheLysAla (PHELYSALAr)
   2 H2O + Phenylalanyl-Lysyl-Alanine <-> L-Alanine + L-Lysine + L-Phenylalanine  (cytosol)

18. Metabolism (Formation/Degradation) of TrpArgAla (TRPARGALAr)
   2 H2O + Tryptophanyl-Arginyl-Alanine <-> L-Alanine + L-Arginine + L-Tryptophan  (cytosol)

19. Metabolism (Formation/Degradation) of TyrAla (TYRALAr)
   H2O + Tyrosyl-Alanine <-> L-Alanine + L-Tyrosine  (cytosol)

20. Metabolism (Formation/Degradation) of ArgtyrVal (ARGTYRVALr)
   Argtyrval + 2 H2O <-> L-Arginine + L-Tyrosine + L-Valine  (cytosol)

21. Metabolism (Formation/Degradation) of ArgArgMet (ARGARGMETr)
   Arginyl-Arginyl-Metheonine + 2 H2O <-> 2 L-Arginine + L-Methionine  (cytosol)

22. Metabolism (Formation/Degradation) of ArgCysGly (ARGCYSGLYr)
   Arginyl-Cystinyl-Glycine + 2 H2O <-> L-Arginine + L-Cysteine + Glycine  (cytosol)

23. Metabolism (Formation/Degradation) of ArgCysSer (ARGCYSSERr)
   Arginyl-Cystinyl-Serine + 2 H2O <-> L-Arginine + L-Cysteine + L-Serine  (cytosol)

24. Metabolism (Formation/Degradation) of ArgGluGlu (ARGGLUGLUr)
   Arginyl-Glutamyl-Glutamate + 2 H2O <-> L-Arginine + 2 L-Glutamate  (cytosol)

25. Metabolism (Formation/Degradation) of ArgGlyGly (ARGGLYGLYr)
   L-Arginine + Glycylglycine <-> Arginyl-Glycyl-Glycine + H2O  (cytosol)

26. Metabolism (Formation/Degradation) of ArgProThr (ARGPROTHRr)
   Arginyl-Prolyl-Threonine + 2 H2O <-> L-Arginine + L-Proline + L-Threonine  (cytosol)

27. Metabolism (Formation/Degradation) of ArgValTrp (ARGVALTRPr)
   Arginyl-Valyl-Tryptophan + 2 H2O <-> L-Arginine + L-Tryptophan + L-Valine  (cytosol)

28. Metabolism (Formation/Degradation) of AsnAsnArg (ASNASNARGr)
   Asparaginyl-Asparaginyl-Arginine + 2 H2O <-> L-Arginine + 2 L-Asparagine  (cytosol)

29. Metabolism (Formation/Degradation) of GluArgLeu (GLUARGLEUr)
   Glutaminyl-Arginyl-Leucine + 2 H2O <-> L-Arginine + L-Glutamate + L-Leucine  (cytosol)

30. Metabolism (Formation/Degradation) of HisPheArg (HISPHEARGr)
   2 H2O + Histidyl-Phenylalanyl-Arginine <-> L-Arginine + L-Histidine + L-Phenylalanine  (cytosol)

31. Metabolism (Formation/Degradation) of IleArgIle (ILEARGILEr)
   2 H2O + Isoleucyl-Arginyl-Isoleucine <-> L-Arginine + 2 L-Isoleucine  (cytosol)

32. Metabolism (Formation/Degradation) of IleGlyArg (ILEGLYARGr)
   2 H2O + Isolecyl-Glycyl-Arginine <-> L-Arginine + Glycine + L-Isoleucine  (cytosol)

33. Metabolism (Formation/Degradation) of IleSerArg (ILESERARGr)
   2 H2O + Isolecyl-Seryl-Arginine <-> L-Arginine + L-Isoleucine + L-Serine  (cytosol)

34. Metabolism (Formation/Degradation) of LysArgLeu (LYSARGLEUr)
   2 H2O + H+ + Lysyl-Arginyl-Leucine <-> L-Arginine + L-Leucine + L-Lysine  (cytosol)

35. Metabolism (Formation/Degradation) of LysTrpArg (LYSTRPARGr)
   2 H2O + Lysyl-Tryptophanyl-Arginine <-> L-Arginine + L-Lysine + L-Tryptophan  (cytosol)

36. Metabolism (Formation/Degradation) of MetGlyArg (METGLYARGr)
   2 H2O + Methionyl-Glycyl-Arginine <-> L-Arginine + Glycine + L-Methionine  (cytosol)

37. Metabolism (Formation/Degradation) of MetPheArg (METPHEARGr)
   2 H2O + Methionyl-Phenylalanyl-Arginine <-> L-Arginine + L-Methionine + L-Phenylalanine  (cytosol)

38. Metabolism (Formation/Degradation) of PheProArg (PHEPROARGr)
   2 H2O + Phenylalanyl-Prolyl-Arginine <-> L-Arginine + L-Phenylalanine + L-Proline  (cytosol)

39. Metabolism (Formation/Degradation) of ProArgCys (PROARGCYSr)
   2 H2O + Prolyl-Arginyl-Cysteine <-> L-Arginine + L-Cysteine + L-Proline  (cytosol)

40. Metabolism (Formation/Degradation) of ProProArg (PROPROARGr)
   2 H2O + Prolyl-Prolyl-Arginine <-> L-Arginine + 2 L-Proline  (cytosol)

41. Metabolism (Formation/Degradation) of SerArgTrp (SERARGTRPr)
   2 H2O + Seryl-Arginyl-Tryptophan <-> L-Arginine + L-Serine + L-Tryptophan  (cytosol)

42. Metabolism (Formation/Degradation) of ThrArgtyr (THRARGTYRr)
   2 H2O + Threonyl-Arginyl-Tyrosine <-> L-Arginine + L-Threonine + L-Tyrosine  (cytosol)

43. Metabolism (Formation/Degradation) of ThrMetArg (THRMETARGr)
   2 H2O + Threonyl-Methionyl-Arginine <-> L-Arginine + L-Methionine + L-Threonine  (cytosol)

44. Metabolism (Formation/Degradation) of ThrPheArg (THRPHEARGr)
   2 H2O + Threonyl-Phenylalanyl-Arginine <-> L-Arginine + L-Phenylalanine + L-Threonine  (cytosol)

45. Metabolism (Formation/Degradation) of ThrThrArg (THRTHRARGr)
   2 H2O + Threonyl-Threonyl-Arginine <-> L-Arginine + 2 L-Threonine  (cytosol)

46. Metabolism (Formation/Degradation) of TrpMetArg (TRPMETARGr)
   2 H2O + Tryptophanyl-Methionyl-Arginine <-> L-Arginine + L-Methionine + L-Tryptophan  (cytosol)

47. Metabolism (Formation/Degradation) of TyrArgGlu (TYRARGGLUr)
   2 H2O + Tyrosyl-Arginyl-Glutamate <-> L-Arginine + L-Glutamate + L-Tyrosine  (cytosol)

48. Metabolism (Formation/Degradation) of TyrArgSer (TYRARGSERr)
   2 H2O + Tyrosyl-Arginyl-Serine <-> L-Arginine + L-Serine + L-Tyrosine  (cytosol)

49. Metabolism (Formation/Degradation) of TyrAspArg (TYRASPARGr)
   2 H2O + Tyrosyl-Aspartyl-Arginine <-> L-Arginine + L-Aspartate + L-Tyrosine  (cytosol)

50. Metabolism (Formation/Degradation) of ValArgGly (VALARGGLYr)
   2 H2O + Valyl-Arginyl-Glycine <-> L-Arginine + Glycine + L-Valine  (cytosol)

51. Metabolism (Formation/Degradation) of ValSerArg (VALSERARGr)
   2 H2O + Valyl-Seryl-Arginine <-> L-Arginine + L-Serine + L-Valine  (cytosol)

52. Metabolism (Formation/Degradation) of ArgAlaAla (ARGALAALAr)
   D-Alanyl-D-alanine + L-Arginine <-> Arginyl-Alanyl-Alanine + H2O  (cytosol)

53. Metabolism (Formation/Degradation) of ArgArg (ARGARGr)
   Arginyl-Arginine + H2O <-> 2 L-Arginine  (cytosol)

54. Metabolism (Formation/Degradation) of ArgArgLys (ARGARGLYSr)
   Arginyl-Arginyl-Lysine + 2 H2O <-> 2 L-Arginine + L-Lysine  (cytosol)

55. Metabolism (Formation/Degradation) of ArgGluPro (ARGGLUPROr)
   Arginyl-Glutamyl-Proline + 2 H2O <-> L-Arginine + L-Glutamate + L-Proline  (cytosol)

56. Metabolism (Formation/Degradation) of ArgHisThr (ARGHISTHRr)
   Arginyl-Histidyl-Threonine + 2 H2O <-> L-Arginine + L-Histidine + L-Threonine  (cytosol)

57. Metabolism (Formation/Degradation) of ArgLeuPhe (ARGLEUPHEr)
   Arginyl-Leucyl-Phenylalanine + 2 H2O <-> L-Arginine + L-Leucine + L-Phenylalanine  (cytosol)

58. Metabolism (Formation/Degradation) of ArgLysAsp (ARGLYSASPr)
   Arginyl-Lysyl-Aspartate + 2 H2O <-> L-Arginine + L-Aspartate + L-Lysine  (cytosol)

59. Metabolism (Formation/Degradation) of ArgPheArg (ARGPHEARGr)
   Arginyl-Phenylalanine-Arginine + 2 H2O <-> 2 L-Arginine + L-Phenylalanine  (cytosol)

60. Metabolism (Formation/Degradation) of ArgProMet (ARGPROMETr)
   Arginyl-Prolyl-Methionine + 2 H2O <-> L-Arginine + L-Methionine + L-Proline  (cytosol)

61. Metabolism (Formation/Degradation) of ArgSerSer (ARGSERSERr)
   Arginyl-Seryl-Serine + 2 H2O <-> L-Arginine + 2 L-Serine  (cytosol)

62. Metabolism (Formation/Degradation) of ArgValCys (ARGVALCYSr)
   Arginyl-Valyl-Cysteine + 2 H2O <-> L-Arginine + L-Cysteine + L-Valine  (cytosol)

63. Metabolism (Formation/Degradation) of HisArgCys (HISARGCYSr)
   2 H2O + Histidyl-Arginyl-Cysteine <-> L-Arginine + L-Cysteine + L-Histidine  (cytosol)

64. Metabolism (Formation/Degradation) of HisArgSer (HISARGSERr)
   2 H2O + Histidyl-Arginyl-Serine <-> L-Arginine + L-Histidine + L-Serine  (cytosol)

65. Metabolism (Formation/Degradation) of LeuProArg (LEUPROARGr)
   2 H2O + Leucyl-Prolyl-Arginine <-> L-Arginine + L-Leucine + L-Proline  (cytosol)

66. Metabolism (Formation/Degradation) of LeuTrpArg (LEUTRPARGr)
   2 H2O + Leucyl-Tryptophanyl-Arginine <-> L-Arginine + L-Leucine + L-Tryptophan  (cytosol)

67. Metabolism (Formation/Degradation) of MetArgLeu (METARGLEUr)
   2 H2O + Methionyl-Arginyl-Leucine <-> L-Arginine + L-Leucine + L-Methionine  (cytosol)

68. Metabolism (Formation/Degradation) of ProArgAsp (PROARGASPr)
   2 H2O + Prolyl-Arginyl-Aspartate <-> L-Arginine + L-Aspartate + L-Proline  (cytosol)

69. Metabolism (Formation/Degradation) of ProLeuArg (PROLEUARGr)
   2 H2O + Prolyl-Leucyl-Arginine <-> L-Arginine + L-Leucine + L-Proline  (cytosol)

70. Metabolism (Formation/Degradation) of SerCysArg (SERCYSARGr)
   2 H2O + Seryl-Cysteinyl-Arginine <-> L-Arginine + L-Cysteine + L-Serine  (cytosol)

71. Metabolism (Formation/Degradation) of ThrIleArg (THRILEARGr)
   2 H2O + Threonyl-Isoleucyl-Arginine <-> L-Arginine + L-Isoleucine + L-Threonine  (cytosol)

72. Metabolism (Formation/Degradation) of ThrSerArg (THRSERARGr)
   2 H2O + Threonyl-Seryl-Arginine <-> L-Arginine + L-Serine + L-Threonine  (cytosol)

73. Metabolism (Formation/Degradation) of TyrLeuArg (TYRLEUARGr)
   2 H2O + Tyrosyl-Leucyl-Arginine <-> L-Arginine + L-Leucine + L-Tyrosine  (cytosol)

74. Metabolism (Formation/Degradation) of ValPheArg (VALPHEARGr)
   2 H2O + Valyl-Phenylalanyl-Arginine <-> L-Arginine + L-Phenylalanine + L-Valine  (cytosol)

75. Metabolism (Formation/Degradation) of CysAspPhe (CYSASPPHEr)
   Cystyl-Aspartyl-Phenylalanine + 2 H2O <-> L-Aspartate + L-Cysteine + L-Phenylalanine  (cytosol)

76. Metabolism (Formation/Degradation) of AspAsnGlu (ASPASNGLUr)
   Aspartyl-Asparaginyl-Glutamate + 2 H2O <-> L-Asparagine + L-Aspartate + L-Glutamate  (cytosol)

77. Metabolism (Formation/Degradation) of GluAsnLeu (GLUASNLEUr)
   Glutaminyl-Asparaginyl-Leucine + 2 H2O <-> L-Asparagine + L-Glutamate + L-Leucine  (cytosol)

78. Metabolism (Formation/Degradation) of GlyHisAsn (GLYHISASNr)
   Glycyl-Histidyl-Asparagine + 2 H2O <-> L-Asparagine + Glycine + L-Histidine  (cytosol)

79. Metabolism (Formation/Degradation) of PhePheAsn (PHEPHEASNr)
   2 H2O + Phenylalanyl-Phenylalaninyl-Asparagine <-> L-Asparagine + 2 L-Phenylalanine  (cytosol)

80. Metabolism (Formation/Degradation) of ThrAsntyr (THRASNTYRr)
   2 H2O + Threonyl-Asparaginyl-Tyrosine <-> L-Asparagine + L-Threonine + L-Tyrosine  (cytosol)

81. Metabolism (Formation/Degradation) of AsnCysCys (ASNCYSCYSr)
   Asparaginyl-Cysteinyl-Cysteine + 2 H2O <-> L-Asparagine + 2 L-Cysteine  (cytosol)

82. Metabolism (Formation/Degradation) of AsnMetPro (ASNMETPROr)
   Asparaginyl-Methionyl-Proline + 2 H2O <-> L-Asparagine + L-Methionine + L-Proline  (cytosol)

83. Metabolism (Formation/Degradation) of AsnPheAsp (ASNPHEASPr)
   Asparaginyl-Phenylalanyl-Aspartate + 2 H2O <-> L-Asparagine + L-Aspartate + L-Phenylalanine  (cytosol)

84. Metabolism (Formation/Degradation) of AsnPheCys (ASNPHECYSr)
   Asparaginyl-Phenylalanyl-Cysteine + 2 H2O <-> L-Asparagine + L-Cysteine + L-Phenylalanine  (cytosol)

85. Metabolism (Formation/Degradation) of AsntyrGly (ASNTYRGLYr)
   Asparaginyl-Tyrosyl-Glycine + 2 H2O <-> L-Asparagine + Glycine + L-Tyrosine  (cytosol)

86. Metabolism (Formation/Degradation) of AsntyrPhe (ASNTYRPHEr)
   Asparaginyl-Tyrosyl-Phenylalanine + 2 H2O <-> L-Asparagine + L-Phenylalanine + L-Tyrosine  (cytosol)

87. Metabolism (Formation/Degradation) of AsntyrThr (ASNTYRTHRr)
   Asparaginyl-Tyrosyl-Threonine + 2 H2O <-> L-Asparagine + L-Threonine + L-Tyrosine  (cytosol)

88. Metabolism (Formation/Degradation) of AspValAsn (ASPVALASNr)
   Aspartyl-Valyl-Asparagine + 2 H2O <-> L-Asparagine + L-Aspartate + L-Valine  (cytosol)

89. Metabolism (Formation/Degradation) of CysAsnMet (CYSASNMETr)
   Cystyl-Asparaginyl-Methionine + 2 H2O <-> L-Asparagine + L-Cysteine + L-Methionine  (cytosol)

90. Metabolism (Formation/Degradation) of CystyrAsn (CYSTYRASNr)
   Cystyl-Tyrosyl-Asparagine + 2 H2O <-> L-Asparagine + L-Cysteine + L-Tyrosine  (cytosol)

91. Metabolism (Formation/Degradation) of GlnAsnGln (GLNASNGLNr)
   Glutaminyl-Asparaginyl-Glutamine + 2 H2O <-> L-Asparagine + 2 L-Glutamine  (cytosol)

92. Metabolism (Formation/Degradation) of IleAsnHis (ILEASNHISr)
   2 H2O + Isoleucyl-Asparaginyl-Histidine <-> L-Asparagine + L-Histidine + L-Isoleucine  (cytosol)

93. Metabolism (Formation/Degradation) of LeuAsnAsp (LEUASNASPr)
   2 H2O + Leucyl-Asparaginyl-Aspartate <-> L-Asparagine + L-Aspartate + L-Leucine  (cytosol)

94. Metabolism (Formation/Degradation) of MetAsntyr (METASNTYRr)
   2 H2O + Methionyl-Asparaginyl-Tyrosine <-> L-Asparagine + L-Methionine + L-Tyrosine  (cytosol)

95. Metabolism (Formation/Degradation) of PheAsnMet (PHEASNMETr)
   2 H2O + Phenylalanyl-Asparaginyl-Methionine <-> L-Asparagine + L-Methionine + L-Phenylalanine  (cytosol)

96. Metabolism (Formation/Degradation) of ProAsnCys (PROASNCYSr)
   2 H2O + Prolyl-Asparaginyl-Cysteine <-> L-Asparagine + L-Cysteine + L-Proline  (cytosol)

97. Metabolism (Formation/Degradation) of ValHisAsn (VALHISASNr)
   2 H2O + Valyl-Histidyl-Asparagine <-> L-Asparagine + L-Histidine + L-Valine  (cytosol)

98. Metabolism (Formation/Degradation) of AspLysHis (ASPLYSHISr)
   Aspartyl-Lysyl-Histidine + 2 H2O <-> L-Aspartate + L-Histidine + L-Lysine  (cytosol)

99. Metabolism (Formation/Degradation) of AspLysGlu (ASPLYSGLUr)
   Aspartyl-Lysyl-Glutamate + 2 H2O <-> L-Aspartate + L-Glutamate + L-Lysine  (cytosol)

100. Metabolism (Formation/Degradation) of AspProLys (ASPPROLYSr)
   Aspartyl-Prolyl-Lysine + 2 H2O <-> L-Aspartate + L-Lysine + L-Proline  (cytosol)

101. Metabolism (Formation/Degradation) of HisAsp (HISASPr)
   H2O + Histidyl-Aspartate <-> L-Aspartate + L-Histidine  (cytosol)

102. Metabolism (Formation/Degradation) of PheLeuAsp (PHELEUASPr)
   2 H2O + Phenylalanyl-Leucyl-Aspartate <-> L-Aspartate + L-Leucine + L-Phenylalanine  (cytosol)

103. Metabolism (Formation/Degradation) of AspGlu (ASPGLUr)
   Aspartyl-Glutamate + H2O <-> L-Aspartate + L-Glutamate  (cytosol)

104. Metabolism (Formation/Degradation) of AspGluPro (ASPGLUPROr)
   Aspartyl-Glutamyl-Proline + 2 H2O <-> L-Aspartate + L-Glutamate + L-Proline  (cytosol)

105. Metabolism (Formation/Degradation) of AspGluTrp (ASPGLUTRPr)
   Aspartyl-Glutamyl-Tryptophan + 2 H2O <-> L-Aspartate + L-Glutamate + L-Tryptophan  (cytosol)

106. Metabolism (Formation/Degradation) of AspHisCys (ASPHISCYSr)
   Aspartyl-Histidyl-Cysteine + 2 H2O <-> L-Aspartate + L-Cysteine + L-Histidine  (cytosol)

107. Metabolism (Formation/Degradation) of AspHisPro (ASPHISPROr)
   Aspartyl-Histidyl-Proline + 2 H2O <-> L-Aspartate + L-Histidine + L-Proline  (cytosol)

108. Metabolism (Formation/Degradation) of AspMetAsp (ASPMETASPr)
   Aspartyl-Methionyl-Aspartate + 2 H2O <-> 2 L-Aspartate + L-Methionine  (cytosol)

109. Metabolism (Formation/Degradation) of IleAsp (ILEASPr)
   H2O + Isolecyl-Aspartate <-> L-Aspartate + L-Isoleucine  (cytosol)

110. Metabolism (Formation/Degradation) of LeuAspLys (LEUASPLYSr)
   2 H2O + Leucyl-Aspartyl-Lysine <-> L-Aspartate + L-Leucine + L-Lysine  (cytosol)

111. Metabolism (Formation/Degradation) of PheAsp (PHEASPr)
   H2O + Phenylalanyl-Aspartate <-> L-Aspartate + L-Phenylalanine  (cytosol)

112. Metabolism (Formation/Degradation) of TrpAspAsp (TRPASPASPr)
   2 H2O + Tryptophanyl-Aspartyl-Aspartate <-> 2 L-Aspartate + L-Tryptophan  (cytosol)

113. Metabolism (Formation/Degradation) of TrpValAsp (TRPVALASPr)
   2 H2O + Tryptophanyl-Valyl-Aspartate <-> L-Aspartate + L-Tryptophan + L-Valine  (cytosol)

114. Metabolism (Formation/Degradation) of TrpGlyAsp (TRPGLYASPr)
   2 H2O + Tryptophanyl-Glycyl-Aspartate <-> L-Aspartate + Glycine + L-Tryptophan  (cytosol)

115. Metabolism (Formation/Degradation) of GlyLysCys (GLYLYSCYSr)
   Glycyl-Lysyl-Cysteine + 2 H2O <-> L-Cysteine + Glycine + L-Lysine  (cytosol)

116. Metabolism (Formation/Degradation) of CysCys (CYSCYSr)
   Cystyl-Cysteine + H2O <-> 2 L-Cysteine  (cytosol)

117. Metabolism (Formation/Degradation) of CysGlnMet (CYSGLNMETr)
   Cystyl-Glutaminyl-Methionine + 2 H2O <-> L-Cysteine + L-Glutamine + L-Methionine  (cytosol)

118. Metabolism (Formation/Degradation) of CysGluTrp (CYSGLUTRPr)
   Cystyl-Glutamyl-Tryptophan + 2 H2O <-> L-Cysteine + L-Glutamate + L-Tryptophan  (cytosol)

119. Metabolism (Formation/Degradation) of CysSerMet (CYSSERMETr)
   Cystyl-Seryl-Methionine + 2 H2O <-> L-Cysteine + L-Methionine + L-Serine  (cytosol)

120. Metabolism (Formation/Degradation) of TyrCysGly (TYRCYSGLYr)
   2 H2O + Tyrosyl-Cysteinyl-Glycine <-> L-Cysteine + Glycine + L-Tyrosine  (cytosol)

121. Metabolism (Formation/Degradation) of CysGluHis (CYSGLUHISr)
   Cystyl-Glutamyl-Histidine + 2 H2O <-> L-Cysteine + L-Glutamate + L-Histidine  (cytosol)

122. Metabolism (Formation/Degradation) of CysLeuThr (CYSLEUTHRr)
   Cystyl-Leucyl-Threonine + 2 H2O <-> L-Cysteine + L-Leucine + L-Threonine  (cytosol)

123. Metabolism (Formation/Degradation) of HisCysCys (HISCYSCYSr)
   2 H2O + Histidyl-Cystyl-Cysteine <-> 2 L-Cysteine + L-Histidine  (cytosol)

124. Metabolism (Formation/Degradation) of LysCysHis (LYSCYSHISr)
   2 H2O + Lysyl-Cysteinyl-Histidine <-> L-Cysteine + L-Histidine + L-Lysine  (cytosol)

125. Metabolism (Formation/Degradation) of ProCys (PROCYSr)
   H2O + Prolyl-Cysteine <-> L-Cysteine + L-Proline  (cytosol)

126. Metabolism (Formation/Degradation) of TyrCysThr (TYRCYSTHRr)
   2 H2O + Tyrosyl-Cysteinyl-Threonine <-> L-Cysteine + L-Threonine + L-Tyrosine  (cytosol)

127. Metabolism (Formation/Degradation) of PhePheThr (PHEPHETHRr)
   2 H2O + Phenylalanyl-Phenylalaninyl-Threonine <-> 2 L-Phenylalanine + L-Threonine  (cytosol)

128. Metabolism (Formation/Degradation) of GlyLysPhe (GLYLYSPHEr)
   Glycyl-Lysyl-Phenylalanine + 2 H2O <-> Glycine + L-Lysine + L-Phenylalanine  (cytosol)

129. Metabolism (Formation/Degradation) of GlyValHis (GLYVALHISr)
   Glycyl-Valyl-Histidine + 2 H2O <-> Glycine + L-Histidine + L-Valine  (cytosol)

130. Metabolism (Formation/Degradation) of TrpGluGly (TRPGLUGLYr)
   2 H2O + Tryptophanyl-Glutamyl-Glycine <-> L-Glutamate + Glycine + L-Tryptophan  (cytosol)

131. Metabolism (Formation/Degradation) of GlnTrpGlu (GLNTRPGLUr)
   Glutaminyl-Tryptophanyl-Glutamate + 2 H2O <-> L-Glutamine + L-Glutamate + L-Tryptophan  (cytosol)

132. Metabolism (Formation/Degradation) of GlnHisHis (GLNHISHISr)
   Glutaminyl-Histidyl-Histidine + 2 H2O <-> L-Glutamine + 2 L-Histidine  (cytosol)

133. Metabolism (Formation/Degradation) of GlnLysLys (GLNLYSLYSr)
   Glutaminyl-Lysyl-Lysine + 2 H2O <-> L-Glutamine + 2 L-Lysine  (cytosol)

134. Metabolism (Formation/Degradation) of GlnLysTrp (GLNLYSTRPr)
   Glutaminyl-Lysyl-Tryptophan + 2 H2O <-> L-Glutamine + L-Lysine + L-Tryptophan  (cytosol)

135. Metabolism (Formation/Degradation) of GlntyrLeu (GLNTYRLEUr)
   Glutaminyl-Tyrosyl-Leucine + 2 H2O <-> L-Glutamine + L-Leucine + L-Tyrosine  (cytosol)

136. Metabolism (Formation/Degradation) of HisMetGln (HISMETGLNr)
   2 H2O + Histidyl-Methionyl-Glutamine <-> L-Glutamine + L-Histidine + L-Methionine  (cytosol)

137. Metabolism (Formation/Degradation) of LysGlnPhe (LYSGLNPHEr)
   2 H2O + Lysyl-Glutaminyl-Phenylalanine <-> L-Glutamine + L-Lysine + L-Phenylalanine  (cytosol)

138. Metabolism (Formation/Degradation) of PheGlnPhe (PHEGLNPHEr)
   2 H2O + Phenylalanyl-Glutaminyl-Phenylalanine <-> L-Glutamine + 2 L-Phenylalanine  (cytosol)

139. Metabolism (Formation/Degradation) of ProGlnPro (PROGLNPROr)
   2 H2O + Prolyl-Glutaminyl-Proline <-> L-Glutamine + 2 L-Proline  (cytosol)

140. Metabolism (Formation/Degradation) of ProValGln (PROVALGLNr)
   2 H2O + Prolyl-Valyl-Glutamine <-> L-Glutamine + L-Proline + L-Valine  (cytosol)

141. Metabolism (Formation/Degradation) of TrpGlnGln (TRPGLNGLNr)
   2 H2O + Tryptophanyl-Glutaminyl-Glutamine <-> 2 L-Glutamine + L-Tryptophan  (cytosol)

142. Metabolism (Formation/Degradation) of GlnHisLys (GLNHISLYSr)
   Glutaminyl-Histidyl-Lysine + 2 H2O <-> L-Glutamine + L-Histidine + L-Lysine  (cytosol)

143. Metabolism (Formation/Degradation) of GlnProGlu (GLNPROGLUr)
   Glutaminyl-Prolyl-Glutamate + 2 H2O <-> L-Glutamine + L-Glutamate + L-Proline  (cytosol)

144. Metabolism (Formation/Degradation) of HisGluGln (HISGLUGLNr)
   2 H2O + Histidyl-Glutamyl-Glutamine <-> L-Glutamine + L-Glutamate + L-Histidine  (cytosol)

145. Metabolism (Formation/Degradation) of IleGlnGlu (ILEGLNGLUr)
   2 H2O + Isolecyl-Glutaminyl-Glutamate <-> L-Glutamine + L-Glutamate + L-Isoleucine  (cytosol)

146. Metabolism (Formation/Degradation) of MetGlntyr (METGLNTYRr)
   2 H2O + Methionyl-Glutaminyl-Tyrosine <-> L-Glutamine + L-Methionine + L-Tyrosine  (cytosol)

147. Metabolism (Formation/Degradation) of PhetyrGln (PHETYRGLNr)
   2 H2O + Phenylalanyl-Tyrosinyl-Glutamine <-> L-Glutamine + L-Phenylalanine + L-Tyrosine  (cytosol)

148. Metabolism (Formation/Degradation) of ThrGlnGlu (THRGLNGLUr)
   2 H2O + Threonyl-Glutaminyl-Glutamate <-> L-Glutamine + L-Glutamate + L-Threonine  (cytosol)

149. Metabolism (Formation/Degradation) of ThrGlntyr (THRGLNTYRr)
   2 H2O + Threonyl-Glutaminyl-Tyrosine <-> L-Glutamine + L-Threonine + L-Tyrosine  (cytosol)

150. Metabolism (Formation/Degradation) of TrptyrGln (TRPTYRGLNr)
   2 H2O + Tryptophanyl-Tyrosyl-Glutamine <-> L-Glutamine + L-Tryptophan + L-Tyrosine  (cytosol)

151. Metabolism (Formation/Degradation) of HisTrpHis (HISTRPHISr)
   2 H2O + Histidyl-Tryptophanyl-Histidine <-> 2 L-Histidine + L-Tryptophan  (cytosol)

152. Metabolism (Formation/Degradation) of HisLysVal (HISLYSVALr)
   2 H2O + Histidyl-Lysyl-Valine <-> L-Histidine + L-Lysine + L-Valine  (cytosol)

153. Metabolism (Formation/Degradation) of HisProLys (HISPROLYSr)
   2 H2O + Histidyl-Prolyl-Lysine <-> L-Histidine + L-Lysine + L-Proline  (cytosol)

154. Metabolism (Formation/Degradation) of MetHisLys (METHISLYSr)
   2 H2O + Methionyl-Histidyl-Lysine <-> L-Histidine + L-Lysine + L-Methionine  (cytosol)

155. Metabolism (Formation/Degradation) of ProHistyr (PROHISTYRr)
   2 H2O + Prolyl-Histidyl-Tyrosine <-> H+ + L-Histidine + L-Proline + L-Tyrosine  (cytosol)

156. Metabolism (Formation/Degradation) of SerTrpHis (SERTRPHISr)
   2 H2O + Seryl-Tryptophanyl-Histidine <-> L-Histidine + L-Serine + L-Tryptophan  (cytosol)

157. Metabolism (Formation/Degradation) of ThrHisHis (THRHISHISr)
   2 H2O + Threonyl-Histidinyl-Histidine <-> 2 L-Histidine + L-Threonine  (cytosol)

158. Metabolism (Formation/Degradation) of TrpHisMet (TRPHISMETr)
   2 H2O + Tryptophanyl-Histidyl-Methionine <-> L-Histidine + L-Methionine + L-Tryptophan  (cytosol)

159. Metabolism (Formation/Degradation) of GluMetHis (GLUMETHISr)
   Glutamyl-Methioninyl-Histidine + 2 H2O <-> L-Glutamate + L-Histidine + L-Methionine  (cytosol)

160. Metabolism (Formation/Degradation) of GluGlu (GLUGLUr)
   Glutamyl-Glutamate + H2O <-> 2 L-Glutamate  (cytosol)

161. Metabolism (Formation/Degradation) of TrpGluLeu (TRPGLULEUr)
   2 H2O + Tryptophanyl-Glutamyl-Leucine <-> L-Glutamate + L-Leucine + L-Tryptophan  (cytosol)

162. Metabolism (Formation/Degradation) of TrpThrGlu (TRPTHRGLUr)
   2 H2O + Tryptophanyl-Threonyl-Glutamate <-> L-Glutamate + L-Threonine + L-Tryptophan  (cytosol)

163. Metabolism (Formation/Degradation) of GluIleLys (GLUILELYSr)
   Glutamyl-Isoleucyl-Lysine + 2 H2O <-> L-Glutamate + L-Isoleucine + L-Lysine  (cytosol)

164. Metabolism (Formation/Degradation) of GluLeu (GLULEUr)
   Glutamyl-Leucine + H2O <-> L-Glutamate + L-Leucine  (cytosol)

165. Metabolism (Formation/Degradation) of GluMet (GLUMETr)
   Glutamyl-Methionine + H2O <-> L-Glutamate + L-Methionine  (cytosol)

166. Metabolism (Formation/Degradation) of GluThr (GLUTHRr)
   Glutamyl-Threonine + H2O <-> L-Glutamate + L-Threonine  (cytosol)

167. Metabolism (Formation/Degradation) of GluThrLys (GLUTHRLYSr)
   Glutamyl-Threonyl-Lysine + 2 H2O <-> L-Glutamate + L-Lysine + L-Threonine  (cytosol)

168. Metabolism (Formation/Degradation) of HisGlu (HISGLUr)
   H2O + Histidyl-Glutamate <-> L-Glutamate + L-Histidine  (cytosol)

169. Metabolism (Formation/Degradation) of HisLysGlu (HISLYSGLUr)
   2 H2O + Histidyl-Lysyl-Glutamate <-> L-Glutamate + L-Histidine + L-Lysine  (cytosol)

170. Metabolism (Formation/Degradation) of LysGluGlu (LYSGLUGLUr)
   2 H2O + Lysyl-Glutamyl-Glutamate <-> 2 L-Glutamate + L-Lysine  (cytosol)

171. Metabolism (Formation/Degradation) of ProGluLys (PROGLULYSr)
   2 H2O + Prolyl-Glutamatsyl-Lysine <-> L-Glutamate + L-Lysine + L-Proline  (cytosol)

172. Metabolism (Formation/Degradation) of SerGlyGlu (SERGLYGLUr)
   2 H2O + Seryl-Glycyl-Glutamate <-> L-Glutamate + Glycine + L-Serine  (cytosol)

173. Metabolism (Formation/Degradation) of TrpGluPro (TRPGLUPROr)
   2 H2O + Tryptophanyl-Glutamyl-Proline <-> L-Glutamate + L-Proline + L-Tryptophan  (cytosol)

174. Metabolism (Formation/Degradation) of TrpGlutyr (TRPGLUTYRr)
   2 H2O + Tryptophanyl-Glutamyl-Tyrosine <-> L-Glutamate + L-Tryptophan + L-Tyrosine  (cytosol)

175. Metabolism (Formation/Degradation) of TyrGlu (TYRGLUr)
   H2O + Tyrosyl-Glutamate <-> L-Glutamate + L-Tyrosine  (cytosol)

176. Metabolism (Formation/Degradation) of IleTrptyr (ILETRPTYRr)
   2 H2O + Isolecyl-Tryptophanyl-Tyrosine <-> L-Isoleucine + L-Tryptophan + L-Tyrosine  (cytosol)

177. Metabolism (Formation/Degradation) of IleProLys (ILEPROLYSr)
   2 H2O + Isolecyl-Prolyl-Lysine <-> L-Isoleucine + L-Lysine + L-Proline  (cytosol)

178. Metabolism (Formation/Degradation) of LysPheIle (LYSPHEILEr)
   2 H2O + Lysyl-Phenylalanyl-Isoleucine <-> L-Isoleucine + L-Lysine + L-Phenylalanine  (cytosol)

179. Metabolism (Formation/Degradation) of LystyrIle (LYSTYRILEr)
   2 H2O + Lysyl-Tyrosyl-Isoleucine <-> L-Isoleucine + L-Lysine + L-Tyrosine  (cytosol)

180. Metabolism (Formation/Degradation) of MetMetIle (METMETILEr)
   2 H2O + Methionyl-Methionyl-Isoleucine <-> L-Isoleucine + 2 L-Methionine  (cytosol)

181. Metabolism (Formation/Degradation) of TrpThrIle (TRPTHRILEr)
   2 H2O + Tryptophanyl-Threonyl-Isoleucine <-> L-Isoleucine + L-Threonine + L-Tryptophan  (cytosol)

182. Metabolism (Formation/Degradation) of HisLysIle (HISLYSILEr)
   2 H2O + Histidyl-Lysyl-Isoleucine <-> L-Histidine + L-Isoleucine + L-Lysine  (cytosol)

183. Metabolism (Formation/Degradation) of GlyHisLys (GLYHISLYSr)
   Glycyl-Histidyl-Lysine + 2 H2O <-> Glycine + L-Histidine + L-Lysine  (cytosol)

184. Metabolism (Formation/Degradation) of GlytyrLys (GLYTYRLYSr)
   Glycyl-Tyrosyl-Lysine + 2 H2O <-> Glycine + L-Lysine + L-Tyrosine  (cytosol)

185. Metabolism (Formation/Degradation) of HisGlyLys (HISGLYLYSr)
   2 H2O + Histidyl-Lysyl-Lysine <-> Glycine + L-Histidine + L-Lysine  (cytosol)

186. Metabolism (Formation/Degradation) of TrpGlyVal (TRPGLYVALr)
   2 H2O + Tryptophanyl-Glycyl-Valine <-> Glycine + L-Tryptophan + L-Valine  (cytosol)

187. Metabolism (Formation/Degradation) of LeuSerTrp (LEUSERTRPr)
   2 H2O + Leucyl-Seryl-Tryptophan <-> L-Leucine + L-Serine + L-Tryptophan  (cytosol)

188. Metabolism (Formation/Degradation) of PheLeu (PHELEUr)
   H2O + Phenylalanyl-Leucine <-> L-Leucine + L-Phenylalanine  (cytosol)

189. Metabolism (Formation/Degradation) of TrpLeuVal (TRPLEUVALr)
   2 H2O + Tryptophanyl-Leucyl-Valine <-> L-Leucine + L-Tryptophan + L-Valine  (cytosol)

190. Metabolism (Formation/Degradation) of LeuLeuTrp (LEULEUTRPr)
   2 H2O + Leucyl-Leucyl-Tryptophan <-> 2 L-Leucine + L-Tryptophan  (cytosol)

191. Metabolism (Formation/Degradation) of LeuPro (LEUPROr)
   H2O + Leucyl-Proline <-> L-Leucine + L-Proline  (cytosol)

192. Metabolism (Formation/Degradation) of LeuTrp (LEUTRPr)
   H2O + Leucyl-Tryptophan <-> L-Leucine + L-Tryptophan  (cytosol)

193. Metabolism (Formation/Degradation) of Leutyrtyr (LEUTYRTYRr)
   2 H2O + Leucyl-Tyrosyl-Tyrosine <-> L-Leucine + 2 L-Tyrosine  (cytosol)

194. Metabolism (Formation/Degradation) of LeuVal (LEUVALr)
   H2O + Leucyl-Valine <-> L-Leucine + L-Valine  (cytosol)

195. Metabolism (Formation/Degradation) of PheLeuHis (PHELEUHISr)
   2 H2O + Phenylalanyl-Leucyl-Histidine <-> L-Histidine + L-Leucine + L-Phenylalanine  (cytosol)

196. Metabolism (Formation/Degradation) of HisHisLys (HISHISLYSr)
   2 H2O + Histidyl-Histidyl-Lysine <-> 2 L-Histidine + L-Lysine  (cytosol)

197. Metabolism (Formation/Degradation) of HisLysThr (HISLYSTHRr)
   2 H2O + Histidyl-Lysyl-Threonine <-> L-Histidine + L-Lysine + L-Threonine  (cytosol)

198. Metabolism (Formation/Degradation) of HisMet (HISMETr)
   H2O + Histidyl-Methionine <-> L-Histidine + L-Methionine  (cytosol)

199. Metabolism (Formation/Degradation) of ProHis (PROHISr)
   H2O + Prolyl-Histidine <-> L-Histidine + L-Proline  (cytosol)

200. Metabolism (Formation/Degradation) of SerLysHis (SERLYSHISr)
   2 H2O + Seryl-Lysyl-Histidine <-> L-Histidine + L-Lysine + L-Serine  (cytosol)

201. Metabolism (Formation/Degradation) of LysLysLys (LYSLYSLYSr)
   2 H2O + Lysyl-Lysyl-Lysine <-> 3 L-Lysine  (cytosol)

202. Metabolism (Formation/Degradation) of LysValPhe (LYSVALPHEr)
   2 H2O + Lysyl-Valyl-Phenylalanine <-> L-Lysine + L-Phenylalanine + L-Valine  (cytosol)

203. Metabolism (Formation/Degradation) of ProLysPro (PROLYSPROr)
   2 H2O + Prolyl-Lysyl-Proline <-> L-Lysine + 2 L-Proline  (cytosol)

204. Metabolism (Formation/Degradation) of TrpLys (TRPLYSr)
   H2O + Tryptophanyl-Lysine <-> L-Lysine + L-Tryptophan  (cytosol)

205. Metabolism (Formation/Degradation) of LysValTrp (LYSVALTRPr)
   2 H2O + Lysyl-Valyl-Tryptophan <-> L-Lysine + L-Tryptophan + L-Valine  (cytosol)

206. Metabolism (Formation/Degradation) of PheLysPro (PHELYSPROr)
   2 H2O + Phenylalanyl-Lysyl-Proline <-> L-Lysine + L-Phenylalanine + L-Proline  (cytosol)

207. Metabolism (Formation/Degradation) of PheThrLys (PHETHRLYSr)
   2 H2O + Phenylalanyl-Threonyl-Lysine <-> L-Lysine + L-Phenylalanine + L-Threonine  (cytosol)

208. Metabolism (Formation/Degradation) of PhetyrLys (PHETYRLYSr)
   2 H2O + Phenylalanyl-Tyrosinyl-Lysine <-> L-Lysine + L-Phenylalanine + L-Tyrosine  (cytosol)

209. Metabolism (Formation/Degradation) of ProTrpLys (PROTRPLYSr)
   2 H2O + Prolyl-Tryptophanyl-Lysine <-> L-Lysine + L-Proline + L-Tryptophan  (cytosol)

210. Metabolism (Formation/Degradation) of SerPheLys (SERPHELYSr)
   2 H2O + Seryl-Phenylalanyl-Lysine <-> L-Lysine + L-Phenylalanine + L-Serine  (cytosol)

211. Metabolism (Formation/Degradation) of TrpIleLys (TRPILELYSr)
   2 H2O + Tryptophanyl-Isoleucyl-Lysine <-> L-Isoleucine + L-Lysine + L-Tryptophan  (cytosol)

212. Metabolism (Formation/Degradation) of TrpIleTrp (TRPILETRPr)
   2 H2O + Tryptophanyl-Isoleucyl-Tryptophan <-> L-Isoleucine + 2 L-Tryptophan  (cytosol)

213. Metabolism (Formation/Degradation) of TrpGlyPhe (TRPGLYPHEr)
   Glycylphenylalanine + L-Tryptophan <-> H2O + Tryptophanyl-Glycyl-Phenylalanine  (cytosol)

214. Metabolism (Formation/Degradation) of TrpProVal (TRPPROVALr)
   2 H2O + Tryptophanyl-Prolyl-Valine <-> L-Proline + L-Tryptophan + L-Valine  (cytosol)

215. Metabolism (Formation/Degradation) of ProPhe (PROPHEr)
   H2O + Prolyl-Phenylalanine <-> L-Phenylalanine + L-Proline  (cytosol)

216. Metabolism (Formation/Degradation) of PhePhe (PHEPHEr)
   H2O + Phenylalanyl-Phenylalanine <-> 2 L-Phenylalanine  (cytosol)

217. Metabolism (Formation/Degradation) of TyrPhetyr (TYRPHETYRr)
   2 H2O + Tyrosyl-Phenylalanyl-Tyrosine <-> L-Phenylalanine + 2 L-Tyrosine  (cytosol)

218. Metabolism (Formation/Degradation) of MetTrpPhe (METTRPPHEr)
   2 H2O + Methionyl-Tryptophanyl-Phenylalanine <-> L-Methionine + L-Phenylalanine + L-Tryptophan  (cytosol)

219. Metabolism (Formation/Degradation) of TyrValMet (TYRVALMETr)
   2 H2O + Tyrosyl-Valyl-Methionine <-> L-Methionine + L-Tyrosine + L-Valine  (cytosol)

220. Metabolism (Formation/Degradation) of ThrtyrMet (THRTYRMETr)
   2 H2O + Threonyl-Tyrosyl-Methionine <-> L-Methionine + L-Threonine + L-Tyrosine  (cytosol)

221. Metabolism (Formation/Degradation) of TrpMetVal (TRPMETVALr)
   2 H2O + Tryptophanyl-Methionyl-Valine <-> L-Methionine + L-Tryptophan + L-Valine  (cytosol)

222. Metabolism (Formation/Degradation) of TrpSertyr (TRPSERTYRr)
   2 H2O + Tryptophanyl-Seryl-Tyrosine <-> L-Serine + L-Tryptophan + L-Tyrosine  (cytosol)

223. Metabolism (Formation/Degradation) of PheSerTrp (PHESERTRPr)
   2 H2O + Phenylalanyl-Seryl-Tryptophan <-> L-Phenylalanine + L-Serine + L-Tryptophan  (cytosol)

224. Metabolism (Formation/Degradation) of PheTrpLeu (PHETRPLEUr)
   2 H2O + Phenylalanyl-Tryptophanyl-Leucine <-> L-Leucine + L-Phenylalanine + L-Tryptophan  (cytosol)

225. Metabolism (Formation/Degradation) of TrpProLeu (TRPPROLEUr)
   2 H2O + Tryptophanyl-Prolyl-Leucine <-> L-Leucine + L-Proline + L-Tryptophan  (cytosol)

226. Metabolism (Formation/Degradation) of ValLeuPhe (VALLEUPHEr)
   2 H2O + Valyl-Leucyl-Phenylalanine <-> L-Leucine + L-Phenylalanine + L-Valine  (cytosol)

227. Metabolism (Formation/Degradation) of Phetyr (PHETYRr)
   H2O + Phenylalanyl-Tyrosine <-> L-Phenylalanine + L-Tyrosine  (cytosol)

228. Metabolism (Formation/Degradation) of TrpPhe (TRPPHEr)
   H2O + Tryptophanyl-Phenylalanine <-> L-Phenylalanine + L-Tryptophan  (cytosol)

229. Metabolism (Formation/Degradation) of TyrTrpPhe (TYRTRPPHEr)
   2 H2O + Tyrosyl-Tryptophanyl-Phenylalanine <-> L-Phenylalanine + L-Tryptophan + L-Tyrosine  (cytosol)

230. Metabolism (Formation/Degradation) of ValTrpPhe (VALTRPPHEr)
   2 H2O + Valyl-Tryptophanyl-Phenylalanine <-> L-Phenylalanine + L-Tryptophan + L-Valine  (cytosol)

231. Metabolism (Formation/Degradation) of TrpThrtyr (TRPTHRTYRr)
   2 H2O + Tryptophanyl-Threonyl-Tyrosine <-> L-Threonine + L-Tryptophan + L-Tyrosine  (cytosol)

232. Metabolism (Formation/Degradation) of ProTrpThr (PROTRPTHRr)
   2 H2O + Prolyl-Tryptophanyl-Threonine <-> L-Proline + L-Threonine + L-Tryptophan  (cytosol)

233. Metabolism (Formation/Degradation) of ProProPro (PROPROPROr)
   2 H2O + Prolyl-Prolyl-Proline <-> 3 L-Proline  (cytosol)

234. Metabolism (Formation/Degradation) of ValProTrp (VALPROTRPr)
   2 H2O + Valyl-Prolyl-Tryptophan <-> L-Proline + L-Tryptophan + L-Valine  (cytosol)

235. Metabolism (Formation/Degradation) of ValTrpVal (VALTRPVALr)
   2 H2O + Valyl-Tryptophanyl-Valine <-> L-Tryptophan + 2 L-Valine  (cytosol)

236. Metabolism (Formation/Degradation) of TrpGlyLeu (TRPGLYLEUr)
   Glycylleucine + L-Tryptophan <-> H2O + Tryptophanyl-Glycyl-Leucine  (cytosol)

237. Metabolism (Formation/Degradation) of TrpProGly (TRPPROGLYr)
   L-Prolinylglycine + L-Tryptophan <-> H2O + H+ + Tryptophanyl-Prolyl-Glycine  (cytosol)

238. Metabolism (Formation/Degradation) of Trptyrtyr (TRPTYRTYRr)
   2 H2O + Tryptophanyl-Tyrosyl-Tyrosine <-> L-Tryptophan + 2 L-Tyrosine  (cytosol)

239. Metabolism (Formation/Degradation) of TyrThr (TYRTHRr)
   H2O + Tyrosyl-Threonine <-> L-Threonine + L-Tyrosine  (cytosol)

240. Metabolism (Formation/Degradation) of Tyrtyr (TYRTYRr)
   H2O + Tyrosyl-Tyrosine <-> 2 L-Tyrosine  (cytosol)

241. Metabolism (Formation/Degradation) of ValLystyr (VALLYSTYRr)
   2 H2O + Valyl-Lysyl-Tyrosine <-> L-Lysine + L-Tyrosine + L-Valine  (cytosol)

242. Metabolism (Formation/Degradation) of ValVal (VALVALr)
   H2O + Valyl-Valine <-> 2 L-Valine  (cytosol)